One subsystem of EMBL GEMs Clostridium pasteurianum DSM 525 ATCC 6013, a genome-scale metabolic model of Clostridium pasteurianum DSM 525 ATCC 6013: 9 reactions and 9 genes.
The model file names no subsystems; reactions are grouped by the subsystem or pathway that their identifiers have in BiGG, VMH, KEGG or MetaCyc, so a group may be only a fragment of its pathway.

1. Oxoglutarate dehydrogenase (dihydrolipoamide S-succinyltransferase), EC 2.3.1.61
   CoA + S Succinyldihydrolipoamide => Succinyl-CoA + Dihydrolipoamide  (cytosol)
   Genes: AQ983_RS12485 [WP_003447385_1]

2. Fumarase, EC 4.2.1.2
   Fumarate + H2O <=> L-Malate  (cytosol)
   Genes: AQ983_RS17720 [WP_003448049_1] and AQ983_RS17715 [WP_003448050_1]

3. Malate dehydrogenase, EC 1.1.1.37
   L-Malate + NAD+ <=> H+ + NADH + Oxaloacetate  (cytosol)
   Genes: AQ983_RS08515 [WP_003443815_1] or AQ983_RS15180 [WP_003445564_1]

4. Citrate synthase, EC 2.3.3.3
   Acetyl-CoA + H2O + Oxaloacetate => Citrate + CoA + H+  (cytosol)
   Genes: WP_003447345.1

5. Aconitase, EC 4.2.1.3
   Citrate <=> Isocitrate  (cytosol)
   Genes: AQ983_RS04885 [WP_003444718_1]

6. Aconitase (half-reaction B, Isocitrate hydro-lyase), EC 4.2.1.3
   Cis-Aconitate + H2O <=> Isocitrate  (cytosol)
   Genes: AQ983_RS04885 [WP_003444718_1]

7. Aconitase (half-reaction A, Citrate hydro-lyase), EC 4.2.1.3
   Citrate <=> Cis-Aconitate + H2O  (cytosol)
   Genes: AQ983_RS04885 [WP_003444718_1]

8. 2 oxoglutarate decarboxylase, EC 4.1.1.71
   2-Oxoglutarate + H+ => CO2 + Succinic semialdehyde  (cytosol)
   Genes: menD [WP_003447403_1]

9. Succinate dehydrogenase, EC 1.3.5.1
   FADH2 + Fumarate => FAD + Succinate  (cytosol)
   Genes: AQ983_RS13360 [WP_003442768_1]

Subsystem: Citric Acid Cycle